Tryptophan metabolism in Paracoccus denitrificans
Subsystem of Paracoccus_newNamespaces_cFBA (Riemer1818/cattlelyst_models_2021), a genome-scale metabolic model of Paracoccus denitrificans. It holds 5 reactions and 6 genes.
The model file names no subsystems; reactions are grouped by the subsystem or pathway that their identifiers have in BiGG, VMH, KEGG or MetaCyc, so a group may be only a fragment of its pathway.

reaction | equation | compartment | EC | gene rule | PMID
3-Hydroxy-L-kynurenine hydrolase | H2O + 3-Hydroxy-L-kynurenine => H+ + L-Alanine + 3-Hydroxyanthranilate | cytosol | 3.7.1.3 | fig|266.10.peg.1150 | -
rxn03366 | H2O + NADP + 5-(2'-Formylethyl)-4,6-dihydroxypicolinate <=> 2 H+ + NADPH + 5-(2'-Carboxyethyl)-4,6-dihydroxypicolinate | cytosol | 1.2.1.- | fig|266.10.peg.2539 | -
rxn03365 | H2O + NAD + 5-(2'-Formylethyl)-4,6-dihydroxypicolinate <=> 2 H+ + NADH + 5-(2'-Carboxyethyl)-4,6-dihydroxypicolinate | cytosol | 1.2.1.- | fig|266.10.peg.2539 | -
N-Formyl-L-kynurenine amidohydrolase | H2O + N-Formylkynurenine <=> H+ + Formate + L-Kynurenine | cytosol | 3.5.1.9 | fig|266.10.peg.4488 | -
Indole-3-acetamide amidohydrolase | H2O + Indole-3-acetamide => NH3 + Indoleacetate | cytosol | 3.5.1.4 | fig|266.10.peg.2293 or fig|266.10.peg.3824 or fig|266.10.peg.5251 | -

Genes: fig|266.10.peg.1150, fig|266.10.peg.2539, fig|266.10.peg.4488, fig|266.10.peg.2293, fig|266.10.peg.3824, fig|266.10.peg.5251